Lipids in Alistipes putredinis DSM 17216
Subsystem of EMBL GEMs Alistipes putredinis DSM 17216, a genome-scale metabolic model of Alistipes putredinis DSM 17216. It holds 3 reactions and 2 genes.
The model file names no subsystems; reactions are grouped by the subsystem or pathway that their identifiers have in BiGG, VMH, KEGG or MetaCyc, so a group may be only a fragment of its pathway.

- Acetyl-CoA + Decanoyl CoA <-> 3-Oxododecanoyl-CoA + CoA in the cytosol. Acetyl CoA C acyltransferase  decanoyl CoA (EC 2.3.1.16), no gene assigned.
- O2 + 2 2-Methylbutanoyl-CoA -> 2 H2O + 2 Trans-2-Methylbut-2-enoyl-CoA in the cytosol. Acyl CoA dehydrogenase  2 methylbutnoyl CoA (EC 1.3.99.2), no gene assigned.
- NAD+ + Decanoyl CoA <-> Trans-Dec-2-enoyl-CoA + H+ + NADH in the cytosol. Acyl CoA dehydrogenase  decanoyl CoA (EC 1.1.1, 1.3.99.3), encoded by ALIPUT_RS06995 [WP_004329122_1] or ALIPUT_RS10240 [WP_004329859_1].

Genes: ALIPUT_RS06995, ALIPUT_RS10240